A KEGG organism pathway
Organism: Spiribacter salinus (Prokaryotes > Bacteria > other Gammaproteobacteria > Spiribacter) (part 2 of 6)
The steps and any description are KEGG's general ones. This genome's genes are matched to them by orthology.

Reaction sequence 9 (genes listed for only part of it)
2) 1-(5-Phospho-D-ribosyl)-ATP <=> Phosphoribosyl-AMP. 1-(5-Phospho-D-ribosyl)-ATP + H2O <=> Phosphoribosyl-AMP + Diphosphate (R04035, EC 3.6.1.31). Catalysed by phosphoribosyl-ATP pyrophosphohydrolase: hisE (SPISAL_00355).
3) Phosphoribosyl-AMP <=> 5-(5-Phospho-D-ribosylaminoformimino)-1-(5-phosphoribosyl)-imidazole-4-carboxamide. Phosphoribosyl-AMP + H2O <=> 5-(5-Phospho-D-ribosylaminoformimino)-1-(5-phosphoribosyl)-imidazole-4-carboxamide (R04037, EC 3.5.4.19). Catalysed by phosphoribosyl-AMP cyclohydrolase: SPISAL_00350.
4) 5-(5-Phospho-D-ribosylaminoformimino)-1-(5-phosphoribosyl)-imidazole-4-carboxamide <=> N-(5'-Phospho-D-1'-ribulosylformimino)-5-amino-1-(5''-phospho-D-ribosyl)-4-imidazolecarboxamide (R04640, EC 5.3.1.16). Catalysed by phosphoribosylformimino-5-aminoimidazole carboxamide ribotide isomerase: SPISAL_00340.
5) N-(5'-Phospho-D-1'-ribulosylformimino)-5-amino-1-(5''-phospho-D-ribosyl)-4-imidazolecarboxamide <=> D-erythro-1-(Imidazol-4-yl)glycerol 3-phosphate. N-(5'-Phospho-D-1'-ribulosylformimino)-5-amino-1-(5''-phospho-D-ribosyl)-4-imidazolecarboxamide + L-Glutamine <=> D-erythro-1-(Imidazol-4-yl)glycerol 3-phosphate + 1-(5'-Phosphoribosyl)-5-amino-4-imidazolecarboxamide + L-Glutamate (R04558, EC 4.3.2.10). Catalysed by imidazole glycerol-phosphate synthase subunit HisF: SPISAL_00345; imidazole glycerol-phosphate synthase subunit HisH: SPISAL_00335.
6) D-erythro-1-(Imidazol-4-yl)glycerol 3-phosphate <=> 3-(Imidazol-4-yl)-2-oxopropyl phosphate. D-erythro-1-(Imidazol-4-yl)glycerol 3-phosphate <=> 3-(Imidazol-4-yl)-2-oxopropyl phosphate + H2O (R03457, EC 4.2.1.19). Catalysed by imidazoleglycerol-phosphate dehydratase: hisB (SPISAL_00330).
7) 3-(Imidazol-4-yl)-2-oxopropyl phosphate <=> L-Histidinol phosphate. L-Histidinol phosphate + 2-Oxoglutarate <=> 3-(Imidazol-4-yl)-2-oxopropyl phosphate + L-Glutamate (R03243, EC 2.6.1.9). Catalysed by histidinol-phosphate aminotransferase: SPISAL_05765.
8) L-Histidinol phosphate <=> L-Histidinol. Reaction R03013. No gene is listed for this step.
9) L-Histidinol <=> L-Histidinal. L-Histidinol + NAD+ <=> L-Histidinal + NADH + H+ (R03012, EC 1.1.1.23). Catalysed by histidinol dehydrogenase: SPISAL_06930.
10) L-Histidinal <=> L-Histidine. L-Histidinal + H2O + NAD+ <=> L-Histidine + NADH + H+ (R01163, EC 1.1.1.23). Catalysed by histidinol dehydrogenase: SPISAL_06930.

Reaction sequence 10
1) Phosphoenolpyruvate + D-Erythrose 4-phosphate <=> 2-Dehydro-3-deoxy-D-arabino-heptonate 7-phosphate. Phosphoenolpyruvate + D-Erythrose 4-phosphate + H2O <=> 2-Dehydro-3-deoxy-D-arabino-heptonate 7-phosphate + Orthophosphate (R01826, EC 2.5.1.54). Catalysed by 3-deoxy-7-phosphoheptulonate synthase: SPISAL_07085.
2) 2-Dehydro-3-deoxy-D-arabino-heptonate 7-phosphate <=> 3-Dehydroquinate. 2-Dehydro-3-deoxy-D-arabino-heptonate 7-phosphate <=> 3-Dehydroquinate + Orthophosphate (R03083, EC 4.2.3.4). Catalysed by 3-dehydroquinate synthase: SPISAL_01370.
3) 3-Dehydroquinate <=> 3-Dehydroshikimate. 3-Dehydroquinate <=> 3-Dehydroshikimate + H2O (R03084, EC 4.2.1.10). Catalysed by 3-dehydroquinate dehydratase II: SPISAL_00610.
4) 3-Dehydroshikimate <=> Shikimate. Shikimate + NADP+ <=> 3-Dehydroshikimate + NADPH + H+ (R02413, EC 1.1.1.25). Catalysed by shikimate dehydrogenase: SPISAL_01335.
5) Shikimate <=> Shikimate 3-phosphate. ATP + Shikimate <=> ADP + Shikimate 3-phosphate (R02412, EC 2.7.1.71). Catalysed by shikimate kinase: SPISAL_01375, aroK (SPISAL_02505).
6) Shikimate 3-phosphate <=> 5-O-(1-Carboxyvinyl)-3-phosphoshikimate. Phosphoenolpyruvate + Shikimate 3-phosphate <=> Orthophosphate + 5-O-(1-Carboxyvinyl)-3-phosphoshikimate (R03460, EC 2.5.1.19). Catalysed by 3-phosphoshikimate 1-carboxyvinyltransferase: SPISAL_03375.
7) 5-O-(1-Carboxyvinyl)-3-phosphoshikimate <=> Chorismate. 5-O-(1-Carboxyvinyl)-3-phosphoshikimate <=> Chorismate + Orthophosphate (R01714, EC 4.2.3.5). Catalysed by chorismate synthase: SPISAL_06495.

Reaction sequence 11
1) D-Fructose 6-phosphate <=> D-Glucosamine 6-phosphate. L-Glutamine + D-Fructose 6-phosphate <=> L-Glutamate + D-Glucosamine 6-phosphate (R00768, EC 2.6.1.16). Catalysed by glutamine---fructose-6-phosphate transaminase (isomerizing): SPISAL_08360.
2) D-Glucosamine 6-phosphate <=> alpha-D-Glucosamine 1-phosphate. alpha-D-Glucosamine 1-phosphate <=> D-Glucosamine 6-phosphate (R02060, EC 5.4.2.10). Catalysed by phosphoglucosamine mutase: SPISAL_03080.
3) alpha-D-Glucosamine 1-phosphate <=> N-Acetyl-alpha-D-glucosamine 1-phosphate. Acetyl-CoA + alpha-D-Glucosamine 1-phosphate <=> CoA + N-Acetyl-alpha-D-glucosamine 1-phosphate (R05332, EC 2.3.1.157). Catalysed by bifunctional UDP-N-acetylglucosamine pyrophosphorylase / glucosamine-1-phosphate N-acetyltransferase: SPISAL_08365.
4) N-Acetyl-alpha-D-glucosamine 1-phosphate <=> UDP-N-acetyl-alpha-D-glucosamine. UTP + N-Acetyl-alpha-D-glucosamine 1-phosphate <=> Diphosphate + UDP-N-acetyl-alpha-D-glucosamine (R00416, EC 2.7.7.23). Catalysed by bifunctional UDP-N-acetylglucosamine pyrophosphorylase / glucosamine-1-phosphate N-acetyltransferase: SPISAL_08365.
5) UDP-N-acetyl-alpha-D-glucosamine <=> UDP-N-acetyl-3-(1-carboxyvinyl)-D-glucosamine. Phosphoenolpyruvate + UDP-N-acetyl-alpha-D-glucosamine <=> UDP-N-acetyl-3-(1-carboxyvinyl)-D-glucosamine + Orthophosphate (R00660, EC 2.5.1.7). Catalysed by UDP-N-acetylglucosamine 1-carboxyvinyltransferase: SPISAL_06940.
6) UDP-N-acetyl-3-(1-carboxyvinyl)-D-glucosamine <=> UDP-N-acetylmuramate. UDP-N-acetylmuramate + NAD+ <=> UDP-N-acetyl-3-(1-carboxyvinyl)-D-glucosamine + NADH + H+ (R03191, EC 1.3.1.98). Catalysed by UDP-N-acetylmuramate dehydrogenase: murB (SPISAL_06820). Alternatively: UDP-N-acetylmuramate + NADP+ <=> UDP-N-acetyl-3-(1-carboxyvinyl)-D-glucosamine + NADPH + H+ (R03192, EC 1.3.1.98). Catalysed by UDP-N-acetylmuramate dehydrogenase: murB.

Reaction sequence 12
1) Chorismate <=> Anthranilate. Chorismate + Ammonia <=> Anthranilate + Pyruvate + H2O (R00985, EC 4.1.3.27). Catalysed by anthranilate synthase component I: SPISAL_01745; anthranilate synthase component II: Anthranilate synthase (SPISAL_01750). Alternatively: Chorismate + L-Glutamine <=> Anthranilate + Pyruvate + L-Glutamate (R00986, EC 4.1.3.27). Catalysed by anthranilate synthase component I: SPISAL_01745; anthranilate synthase component II: Anthranilate synthase.
2) Anthranilate <=> N-(5-Phospho-D-ribosyl)anthranilate. N-(5-Phospho-D-ribosyl)anthranilate + Diphosphate <=> Anthranilate + 5-Phospho-alpha-D-ribose 1-diphosphate (R01073, EC 2.4.2.18). Catalysed by anthranilate phosphoribosyltransferase: SPISAL_01755.
3) N-(5-Phospho-D-ribosyl)anthranilate <=> 1-(2-Carboxyphenylamino)-1-deoxy-D-ribulose 5-phosphate (R03509, EC 5.3.1.24). Catalysed by phosphoribosylanthranilate isomerase: SPISAL_06460.
4) 1-(2-Carboxyphenylamino)-1-deoxy-D-ribulose 5-phosphate <=> Indoleglycerol phosphate. 1-(2-Carboxyphenylamino)-1-deoxy-D-ribulose 5-phosphate <=> Indoleglycerol phosphate + CO2 + H2O (R03508, EC 4.1.1.48). Catalysed by indole-3-glycerol phosphate synthase: SPISAL_01760.
5) Indoleglycerol phosphate <=> L-Tryptophan. L-Serine + Indoleglycerol phosphate <=> L-Tryptophan + D-Glyceraldehyde 3-phosphate + H2O (R02722, EC 4.2.1.20). Catalysed by tryptophan synthase alpha chain: SPISAL_06450; tryptophan synthase beta chain: SPISAL_06455; tryptophan synthase beta chain: SPISAL_05685.

Reaction sequence 13
1) Acetyl-CoA + Oxaloacetate <=> Citrate. Reaction R00351 (SPISAL_01410, SPISAL_00390), as in step 1 of reaction sequence 2.
2) Citrate <=> cis-Aconitate. Reaction R01325 (SPISAL_05850), as in step 2 of reaction sequence 2.
3) cis-Aconitate <=> Isocitrate. Reaction R01900 (SPISAL_05850), as in step 2 of reaction sequence 2.
4) Isocitrate <=> Glyoxylate. Isocitrate <=> Succinate + Glyoxylate (R00479, EC 4.1.3.1). Catalysed by isocitrate/methylisocitrate lyase: SPISAL_00460.
5) Acetyl-CoA + Glyoxylate <=> (S)-Malate. (S)-Malate + CoA <=> Acetyl-CoA + H2O + Glyoxylate (R00472, EC 2.3.3.9). Catalysed by malate synthase: SPISAL_05875.
6) (S)-Malate <=> Oxaloacetate. Reaction R00342 (SPISAL_07340), as in step 10 of reaction sequence 2.

Reaction sequence 14
1) L-Aspartate <=> 4-Phospho-L-aspartate. Reaction R00480 (SPISAL_03780), as in step 1 of reaction sequence 7.
2) 4-Phospho-L-aspartate <=> L-Aspartate 4-semialdehyde. Reaction R02291 (SPISAL_06470), as in step 2 of reaction sequence 7.
3) L-Aspartate 4-semialdehyde <=> L-Homoserine. L-Homoserine + NAD+ <=> L-Aspartate 4-semialdehyde + NADH + H+ (R01773, EC 1.1.1.3). Catalysed by homoserine dehydrogenase: SPISAL_04340. Alternatively: L-Homoserine + NADP+ <=> L-Aspartate 4-semialdehyde + NADPH + H+ (R01775, EC 1.1.1.3). Catalysed by homoserine dehydrogenase: SPISAL_04340.
4) L-Homoserine <=> O-Phospho-L-homoserine. ATP + L-Homoserine <=> ADP + O-Phospho-L-homoserine (R01771, EC 2.7.1.39). Catalysed by phosphoserine / homoserine phosphotransferase: thrH (SPISAL_05585).
5) O-Phospho-L-homoserine <=> L-Threonine. O-Phospho-L-homoserine + H2O <=> L-Threonine + Orthophosphate (R01466, EC 4.2.3.1). Catalysed by threonine synthase: SPISAL_04335.

Reaction sequence 15 (genes listed for only part of it)
1) Geranylgeranyl diphosphate <=> Prephytoene diphosphate. 2 Geranylgeranyl diphosphate <=> Diphosphate + Prephytoene diphosphate (R02065, EC 2.5.1.32). Catalysed by 15-cis-phytoene synthase: SPISAL_03325, SPISAL_04955.
2) Prephytoene diphosphate <=> 15-cis-Phytoene. Prephytoene diphosphate <=> Diphosphate + 15-cis-Phytoene (R04218, EC 2.5.1.32). Catalysed by 15-cis-phytoene synthase: SPISAL_03325, SPISAL_04955.
3) 15-cis-Phytoene <=> 15,9'-dicis-Phytofluene. Reaction R09653. No gene is listed for this step.
4) 15,9'-dicis-Phytofluene <=> 9,15,9'-tricis-zeta-Carotene. Reaction R09654. No gene is listed for this step.
5) 9,15,9'-tricis-zeta-Carotene <=> 9,9'-dicis-zeta-Carotene. Reaction R09655. No gene is listed for this step.
6) 9,9'-dicis-zeta-Carotene <=> 7,9,9'-tricis-Neurosporene. Reaction R09656. No gene is listed for this step.
7) 7,9,9'-tricis-Neurosporene <=> 7,9,7',9'-tetracis-Lycopene. Reaction R09658. No gene is listed for this step.
8) 7,9,7',9'-tetracis-Lycopene <=> Lycopene. Reaction R07512. No gene is listed for this step.
9) From the product of step 2: 15-cis-Phytoene <=> all-trans-Phytofluene. 15-cis-Phytoene + Acceptor <=> all-trans-Phytofluene + Reduced acceptor (R09692, EC 1.3.99.28, 1.3.99.29, 1.3.99.31). Catalysed by phytoene desaturase: SPISAL_04950.
10) all-trans-Phytofluene <=> all-trans-zeta-Carotene. all-trans-Phytofluene + Acceptor <=> all-trans-zeta-Carotene + Reduced acceptor (R04787, EC 1.3.99.28, 1.3.99.29, 1.3.99.31). Catalysed by phytoene desaturase: SPISAL_04950.
11) all-trans-zeta-Carotene <=> all-trans-Neurosporene. all-trans-zeta-Carotene + Reduced acceptor + Oxygen <=> all-trans-Neurosporene + 2 H2O + Acceptor (R04798, EC 1.3.99.26, 1.3.99.28, 1.3.99.31). Catalysed by phytoene desaturase: SPISAL_04950.
12) all-trans-Neurosporene <=> Lycopene. all-trans-Neurosporene + Reduced acceptor + Oxygen <=> Lycopene + Acceptor + 2 H2O (R04800, EC 1.3.99.26, 1.3.99.31). Catalysed by phytoene desaturase: SPISAL_04950.

Reaction sequence 16 (genes listed for only part of it)
1) Oxaloacetate + Propanoyl-CoA <=> 2-Methylcitrate. 2-Methylcitrate + CoA <=> Propanoyl-CoA + Oxaloacetate + H2O (R00931, EC 2.3.3.5). Catalysed by 2-methylcitrate synthase: SPISAL_00390.
2) 2-Methylcitrate <=> 2-Methyl-trans-aconitate. Reaction R11263. No gene is listed for this step.
3) 2-Methyl-trans-aconitate <=> (Z)-But-2-ene-1,2,3-tricarboxylate. Reaction R11264. No gene is listed for this step.
- Alternative to steps 2-3: 2-Methylcitrate <=> (Z)-But-2-ene-1,2,3-tricarboxylate. 2-Methylcitrate <=> (Z)-But-2-ene-1,2,3-tricarboxylate + H2O (R04424, EC 4.2.1.79). Catalysed by 2-methylcitrate dehydratase: prpD (SPISAL_00395).
4) (Z)-But-2-ene-1,2,3-tricarboxylate <=> (2S,3R)-3-Hydroxybutane-1,2,3-tricarboxylate. Reaction R04425. No gene is listed for this step.
5) (2S,3R)-3-Hydroxybutane-1,2,3-tricarboxylate <=> Succinate. (2S,3R)-3-Hydroxybutane-1,2,3-tricarboxylate <=> Pyruvate + Succinate (R00409, EC 4.1.3.30). Catalysed by isocitrate/methylisocitrate lyase: SPISAL_00460.
6) Succinate <=> Fumarate. Reaction R02164 (sdhA, sdhB, SPISAL_05550, SPISAL_05545), as in step 8 of reaction sequence 2.
7) Fumarate <=> (S)-Malate. Reaction R01082 (SPISAL_03945), as in step 9 of reaction sequence 2.
8) (S)-Malate <=> Oxaloacetate. Reaction R00342 (SPISAL_07340), as in step 10 of reaction sequence 2.

Reaction sequence 17
1) L-Glutamate <=> N-Acetyl-L-glutamate. Acetyl-CoA + L-Glutamate <=> CoA + N-Acetyl-L-glutamate (R00259, EC 2.3.1.1). Catalysed by glutamate N-acetyltransferase / amino-acid N-acetyltransferase: SPISAL_06780; amino-acid N-acetyltransferase: SPISAL_08190.
2) N-Acetyl-L-glutamate <=> N-Acetyl-L-glutamate 5-phosphate. ATP + N-Acetyl-L-glutamate <=> ADP + N-Acetyl-L-glutamate 5-phosphate (R02649, EC 2.7.2.8). Catalysed by acetylglutamate kinase: SPISAL_01040.
3) N-Acetyl-L-glutamate 5-phosphate <=> N-Acetyl-L-glutamate 5-semialdehyde. N-Acetyl-L-glutamate 5-semialdehyde + Orthophosphate + NADP+ <=> N-Acetyl-L-glutamate 5-phosphate + NADPH + H+ (R03443, EC 1.2.1.38). Catalysed by N-acetyl-gamma-glutamyl-phosphate reductase: SPISAL_07685.
4) N-Acetyl-L-glutamate 5-semialdehyde <=> N-Acetylornithine. N-Acetylornithine + 2-Oxoglutarate <=> N-Acetyl-L-glutamate 5-semialdehyde + L-Glutamate (R02283, EC 2.6.1.11). Catalysed by acetylornithine/N-succinyldiaminopimelate aminotransferase: SPISAL_06590.
5) N-Acetylornithine <=> L-Ornithine. N-Acetylornithine + L-Glutamate <=> L-Ornithine + N-Acetyl-L-glutamate (R02282, EC 2.3.1.35). Catalysed by glutamate N-acetyltransferase / amino-acid N-acetyltransferase: SPISAL_06780.

Reaction sequence 18
1) IMP <=> Xanthosine 5'-phosphate. IMP + NAD+ + H2O <=> Xanthosine 5'-phosphate + NADH + H+ (R01130, EC 1.1.1.205). Catalysed by IMP dehydrogenase: SPISAL_05455.
2) Xanthosine 5'-phosphate <=> GMP. ATP + Xanthosine 5'-phosphate + Ammonia <=> AMP + Diphosphate + GMP (R01230, EC 6.3.5.2). Catalysed by GMP synthase (glutamine-hydrolysing): guaA (SPISAL_05450). Alternatively: ATP + Xanthosine 5'-phosphate + L-Glutamine + H2O <=> AMP + Diphosphate + GMP + L-Glutamate (R01231, EC 6.3.5.2). Catalysed by GMP synthase (glutamine-hydrolysing): guaA.
3) GMP <=> GDP. ATP + GMP <=> ADP + GDP (R00332, EC 2.7.4.8). Catalysed by guanylate kinase: SPISAL_01445.
4) GDP <=> GTP. ATP + GDP <=> ADP + GTP (R00330, EC 2.7.4.6). Catalysed by nucleoside-diphosphate kinase: SPISAL_02975.

Reaction sequence 19
1) UMP <=> UDP. ATP + UMP <=> ADP + UDP (R00158, EC 2.7.4.22). Catalysed by uridylate kinase: SPISAL_04490.
2) UDP <=> UTP. ATP + UDP <=> ADP + UTP (R00156, EC 2.7.4.6). Catalysed by nucleoside-diphosphate kinase: SPISAL_02975.
3) UTP <=> CTP. ATP + UTP + Ammonia <=> ADP + Orthophosphate + CTP (R00571, EC 6.3.4.2). Catalysed by CTP synthase: pyrG (SPISAL_04410). Alternatively: ATP + UTP + L-Glutamine + H2O <=> ADP + Orthophosphate + CTP + L-Glutamate (R00573, EC 6.3.4.2). Catalysed by CTP synthase: pyrG.
4) CTP <=> CDP. ATP + CDP <=> ADP + CTP (R00570, EC 2.7.4.6). Catalysed by nucleoside-diphosphate kinase: SPISAL_02975.

Reaction sequence 20
1) D-Fructose 6-phosphate + D-Glyceraldehyde 3-phosphate <=> D-Erythrose 4-phosphate + D-Xylulose 5-phosphate (R01067, EC 2.2.1.1). Catalysed by transketolase: SPISAL_01665.
2) D-Erythrose 4-phosphate + D-Fructose 6-phosphate <=> Sedoheptulose 7-phosphate + D-Glyceraldehyde 3-phosphate. Sedoheptulose 7-phosphate + D-Glyceraldehyde 3-phosphate <=> D-Erythrose 4-phosphate + D-Fructose 6-phosphate (R08575, EC 2.2.1.2). Catalysed by transaldolase: SPISAL_03790.
3) Sedoheptulose 7-phosphate + D-Glyceraldehyde 3-phosphate <=> D-Ribose 5-phosphate + D-Xylulose 5-phosphate (R01641, EC 2.2.1.1). Catalysed by transketolase: SPISAL_01665.
4) D-Xylulose 5-phosphate <=> D-Ribulose 5-phosphate. D-Ribulose 5-phosphate <=> D-Xylulose 5-phosphate (R01529, EC 5.1.3.1). Catalysed by ribulose-phosphate 3-epimerase: SPISAL_01735.
5) D-Ribulose 5-phosphate <=> D-Ribose 5-phosphate. D-Ribose 5-phosphate <=> D-Ribulose 5-phosphate (R01056, EC 5.3.1.6). Catalysed by ribose 5-phosphate isomerase A: SPISAL_08090.

Reaction sequence 21
1) Pantothenate <=> D-4'-Phosphopantothenate. ATP + Pantothenate <=> ADP + D-4'-Phosphopantothenate (R03018, EC 2.7.1.33). Catalysed by type III pantothenate kinase: SPISAL_07655.
2) D-4'-Phosphopantothenate <=> (R)-4'-Phosphopantothenoyl-L-cysteine. CTP + D-4'-Phosphopantothenate + L-Cysteine <=> CMP + Diphosphate + (R)-4'-Phosphopantothenoyl-L-cysteine (R04231, EC 6.3.2.5). Catalysed by phosphopantothenoylcysteine decarboxylase / phosphopantothenate---cysteine ligase: SPISAL_01060.
3) (R)-4'-Phosphopantothenoyl-L-cysteine <=> Pantetheine 4'-phosphate. (R)-4'-Phosphopantothenoyl-L-cysteine <=> Pantetheine 4'-phosphate + CO2 (R03269, EC 4.1.1.36). Catalysed by phosphopantothenoylcysteine decarboxylase / phosphopantothenate---cysteine ligase: SPISAL_01060.
4) Pantetheine 4'-phosphate <=> Dephospho-CoA. ATP + Pantetheine 4'-phosphate <=> Diphosphate + Dephospho-CoA (R03035, EC 2.7.7.3). Catalysed by pantetheine-phosphate adenylyltransferase: coaD (SPISAL_01105).
5) Dephospho-CoA <=> CoA. ATP + Dephospho-CoA <=> ADP + CoA (R00130, EC 2.7.1.24). Catalysed by dephospho-CoA kinase: SPISAL_06760.

Reaction sequence 22
1) GTP <=> (8S)-3',8-Cyclo-7,8-dihydroguanosine 5'-triphosphate. GTP + S-Adenosyl-L-methionine + Reduced acceptor <=> (8S)-3',8-Cyclo-7,8-dihydroguanosine 5'-triphosphate + 5'-Deoxyadenosine + L-Methionine + Acceptor (R09394, EC 4.1.99.22). Catalysed by GTP 3',8-cyclase: moaA (SPISAL_00230).
2) (8S)-3',8-Cyclo-7,8-dihydroguanosine 5'-triphosphate <=> Precursor Z. (8S)-3',8-Cyclo-7,8-dihydroguanosine 5'-triphosphate + H2O <=> Precursor Z + Diphosphate (R11372, EC 4.6.1.17). Catalysed by cyclic pyranopterin monophosphate synthase: SPISAL_04210.
3) Precursor Z <=> Molybdopterin. Precursor Z + 2 Thiocarboxy-[sulfur-carrier protein] <=> Molybdopterin + 2 Sulfur-carrier protein (R09395, EC 2.8.1.12). Catalysed by molybdopterin synthase catalytic subunit: SPISAL_00225.
4) Molybdopterin <=> Adenylated molybdopterin. ATP + Molybdopterin <=> Diphosphate + Adenylated molybdopterin (R09726, EC 2.7.7.75). Catalysed by molybdopterin adenylyltransferase: SPISAL_01725.
5) Adenylated molybdopterin <=> Molybdoenzyme molybdenum cofactor. Adenylated molybdopterin + Molybdate <=> Molybdoenzyme molybdenum cofactor + AMP + H2O (R09735, EC 2.10.1.1). Catalysed by molybdopterin molybdotransferase: SPISAL_00235.

Reaction sequence 23
1) IMP <=> N6-(1,2-Dicarboxyethyl)-AMP. GTP + IMP + L-Aspartate <=> GDP + Orthophosphate + N6-(1,2-Dicarboxyethyl)-AMP (R01135, EC 6.3.4.4). Catalysed by adenylosuccinate synthase: SPISAL_02750.
2) N6-(1,2-Dicarboxyethyl)-AMP <=> AMP. N6-(1,2-Dicarboxyethyl)-AMP <=> Fumarate + AMP (R01083, EC 4.3.2.2). Catalysed by adenylosuccinate lyase: SPISAL_03940.
3) AMP <=> ADP. ATP + AMP <=> 2 ADP (R00127, EC 2.7.4.3). Catalysed by adenylate kinase: adk (SPISAL_03010).
4) ADP <=> ATP. ATP + NDP <=> ADP + Nucleoside triphosphate (R00331, EC 2.7.4.6). Catalysed by nucleoside-diphosphate kinase: SPISAL_02975.

Reaction sequence 24
1) Tetrahydrofolate <=> 5,10-Methylenetetrahydrofolate. 5,10-Methylenetetrahydrofolate + Glycine + H2O <=> Tetrahydrofolate + L-Serine (R00945, EC 2.1.2.1). Catalysed by glycine hydroxymethyltransferase: glyA (SPISAL_02350).
2) 5,10-Methylenetetrahydrofolate <=> 5,10-Methenyltetrahydrofolate. 5,10-Methylenetetrahydrofolate + NADP+ <=> 5,10-Methenyltetrahydrofolate + NADPH (R01220, EC 1.5.1.5). Catalysed by methylenetetrahydrofolate dehydrogenase (NADP+) / methenyltetrahydrofolate cyclohydrolase: SPISAL_02820.
3) 5,10-Methenyltetrahydrofolate <=> 10-Formyltetrahydrofolate. 5,10-Methenyltetrahydrofolate + H2O <=> 10-Formyltetrahydrofolate + H+ (R01655, EC 3.5.4.9). Catalysed by methylenetetrahydrofolate dehydrogenase (NADP+) / methenyltetrahydrofolate cyclohydrolase: SPISAL_02820.
4) 10-Formyltetrahydrofolate <=> Tetrahydrofolate. Tetrahydrofolate + Formate + ATP <=> ADP + Orthophosphate + 10-Formyltetrahydrofolate (R00943, EC 6.3.4.3). Catalysed by formate--tetrahydrofolate ligase: SPISAL_00865.

Reaction sequence 25
1) beta-D-Glucose 6-phosphate <=> D-Glucono-1,5-lactone 6-phosphate. beta-D-Glucose 6-phosphate + NADP+ <=> D-Glucono-1,5-lactone 6-phosphate + NADPH + H+ (R02736, EC 1.1.1.363, 1.1.1.49). Catalysed by glucose-6-phosphate 1-dehydrogenase: SPISAL_03600.
2) D-Glucono-1,5-lactone 6-phosphate <=> 6-Phospho-D-gluconate. D-Glucono-1,5-lactone 6-phosphate + H2O <=> 6-Phospho-D-gluconate (R02035, EC 3.1.1.31). Catalysed by 6-phosphogluconolactonase: SPISAL_03595.
3) 6-Phospho-D-gluconate <=> 2-Dehydro-3-deoxy-6-phospho-D-gluconate. 6-Phospho-D-gluconate <=> 2-Dehydro-3-deoxy-6-phospho-D-gluconate + H2O (R02036, EC 4.2.1.12). Catalysed by phosphogluconate dehydratase: SPISAL_03605.
4) 2-Dehydro-3-deoxy-6-phospho-D-gluconate <=> D-Glyceraldehyde 3-phosphate + Pyruvate (R05605, EC 4.1.2.14). Catalysed by 2-dehydro-3-deoxyphosphogluconate aldolase / (4S)-4-hydroxy-2-oxoglutarate aldolase: SPISAL_03610.

Reaction sequence 26
1) 3-Methyl-2-oxobutanoic acid + Acetyl-CoA <=> alpha-Isopropylmalate. alpha-Isopropylmalate + CoA <=> Acetyl-CoA + 3-Methyl-2-oxobutanoic acid + H2O (R01213, EC 2.3.3.13). Catalysed by 2-isopropylmalate synthase: SPISAL_02600, SPISAL_05945.
2) alpha-Isopropylmalate => (2R,3S)-3-Isopropylmalate. alpha-Isopropylmalate <=> 2-Isopropylmaleate + H2O (R03968, EC 4.2.1.33). Catalysed by 3-isopropylmalate/(R)-2-methylmalate dehydratase large subunit: SPISAL_06485; 3-isopropylmalate/(R)-2-methylmalate dehydratase small subunit: leuD (SPISAL_06480). Then: (2R,3S)-3-Isopropylmalate <=> 2-Isopropylmaleate + H2O (R04001, EC 4.2.1.33). Catalysed by 3-isopropylmalate/(R)-2-methylmalate dehydratase large subunit: SPISAL_06485; 3-isopropylmalate/(R)-2-methylmalate dehydratase small subunit: leuD.
3) (2R,3S)-3-Isopropylmalate <=> 4-Methyl-2-oxopentanoate. (2R,3S)-3-Isopropylmalate + NAD+ <=> (2S)-2-Isopropyl-3-oxosuccinate + NADH + H+ (R04426, EC 1.1.1.85). Catalysed by 3-isopropylmalate dehydrogenase: SPISAL_06475. Then: 4-Methyl-2-oxopentanoate + CO2 <=> (2S)-2-Isopropyl-3-oxosuccinate (R01652). Non-enzymatic.

Reaction sequence 27 (genes listed for only part of it)
1) Acetyl-CoA <=> Malonyl-CoA. ATP + Acetyl-CoA + HCO3- <=> ADP + Orthophosphate + Malonyl-CoA (R00742, EC 6.4.1.2). Catalysed by acetyl-CoA carboxylase, biotin carboxylase subunit: SPISAL_00600; acetyl-CoA carboxylase carboxyl transferase subunit alpha: SPISAL_04420; acetyl-CoA carboxylase carboxyl transferase subunit beta: SPISAL_06445; acetyl-CoA carboxylase biotin carboxyl carrier protein: SPISAL_00605.
2) Malonyl-CoA <=> Malonyl-[acyl-carrier protein]. Malonyl-CoA + Acyl-carrier protein <=> CoA + Malonyl-[acyl-carrier protein] (R01626, EC 2.3.1.39). Catalysed by [acyl-carrier-protein] S-malonyltransferase: SPISAL_04070.
3) From the substrate of step 1: Acetyl-CoA <=> Acetyl-[acyl-carrier protein]. Reaction R01624. No gene is listed for this step.
4) Acetyl-[acyl-carrier protein] + Malonyl-[acyl-carrier protein] <=> Acetoacetyl-[acp]. Reaction R04355 (SPISAL_03965, SPISAL_04055), as in step 1 of reaction sequence 1.
- Alternative to steps 3-4: Acetyl-CoA + Malonyl-[acyl-carrier protein] <=> Acetoacetyl-[acp]. Acetyl-CoA + Malonyl-[acyl-carrier protein] <=> Acetoacetyl-[acp] + CoA + CO2 (R10707, EC 2.3.1.180). Catalysed by 3-oxoacyl-[acyl-carrier-protein] synthase III: SPISAL_00200, SPISAL_04075.

Reaction sequence 28
1) Octanoyl-[acp] <=> [Lipoyl-carrier protein E2]-N6-octanoyl-L-lysine. Octanoyl-[acp] + Lipoyl-carrier protein E2 <=> [Lipoyl-carrier protein E2]-N6-octanoyl-L-lysine + Acyl-carrier protein (R12427, EC 2.3.1.181). Catalysed by lipoyl(octanoyl) transferase: SPISAL_07170.
2) [Lipoyl-carrier protein E2]-N6-octanoyl-L-lysine <=> Enzyme N6-(dihydrolipoyl)lysine. [Lipoyl-carrier protein E2]-N6-octanoyl-L-lysine + [Fe-S] cluster scaffold protein carrying a [4Fe-4S]2+ cluster + 2 S-Adenosyl-L-methionine + 2 Reduced [2Fe-2S] ferredoxin + 8 H+ <=> Enzyme N6-(dihydrolipoyl)lysine + [Fe-S] cluster scaffold protein + 2 Hydrogen sulfide + 4 Fe2+ + 2 L-Methionine + 2 5'-Deoxyadenosine + 2 Oxidized [2Fe-2S] ferredoxin (R12423, EC 2.8.1.8). Catalysed by lipoyl synthase: SPISAL_01535.
3) From the substrate of step 1: Octanoyl-[acp] <=> [Glycine cleavage system H]-N6-octanoyl-L-lysine. Octanoyl-[acp] + Glycine cleavage system H <=> [Glycine cleavage system H]-N6-octanoyl-L-lysine + Acyl-carrier protein (R12428, EC 2.3.1.181). Catalysed by lipoyl(octanoyl) transferase: SPISAL_07170.
4) [Glycine cleavage system H]-N6-octanoyl-L-lysine <=> Dihydrolipoylprotein. [Glycine cleavage system H]-N6-octanoyl-L-lysine + [Fe-S] cluster scaffold protein carrying a [4Fe-4S]2+ cluster + 2 S-Adenosyl-L-methionine + 2 Reduced [2Fe-2S] ferredoxin + 8 H+ <=> Dihydrolipoylprotein + [Fe-S] cluster scaffold protein + 2 Hydrogen sulfide + 4 Fe2+ + 2 L-Methionine + 2 5'-Deoxyadenosine + 2 Oxidized [2Fe-2S] ferredoxin (R12424, EC 2.8.1.8). Catalysed by lipoyl synthase: SPISAL_01535.

Reaction sequence 29
1) 1,6-Anhydro-N-acetyl-beta-muramate <=> N-Acetylmuramic acid 6-phosphate. ATP + 1,6-Anhydro-N-acetyl-beta-muramate + H2O <=> ADP + N-Acetylmuramic acid 6-phosphate (R12755, EC 2.7.1.170). Catalysed by anhydro-N-acetylmuramic acid kinase: anmK (SPISAL_07675).
2) N-Acetylmuramic acid 6-phosphate <=> N-Acetylmuramate. N-Acetylmuramic acid 6-phosphate + H2O <=> N-Acetylmuramate + Orthophosphate (R11785, EC 3.1.3.105). Catalysed by N-acetyl-D-muramate 6-phosphate phosphatase: SPISAL_03330.
3) N-Acetylmuramate <=> N-Acetylmuramic acid alpha-1-phosphate. N-Acetylmuramate + ATP <=> N-Acetylmuramic acid alpha-1-phosphate + ADP (R11024, EC 2.7.1.221). Catalysed by N-acetylmuramate 1-kinase: SPISAL_07180.
4) N-Acetylmuramic acid alpha-1-phosphate <=> UDP-N-acetylmuramate. N-Acetylmuramic acid alpha-1-phosphate + UTP <=> UDP-N-acetylmuramate + Diphosphate (R11025, EC 2.7.7.99). Catalysed by N-acetyl-alpha-D-muramate 1-phosphate uridylyltransferase: SPISAL_07175.

Reaction sequence 30
1) 3-Phospho-D-glycerate <=> 3-Phosphonooxypyruvate. 3-Phospho-D-glycerate + NAD+ <=> 3-Phosphonooxypyruvate + NADH + H+ (R01513, EC 1.1.1.95). Catalysed by D-3-phosphoglycerate dehydrogenase / 2-oxoglutarate reductase: SPISAL_03360.
2) 3-Phosphonooxypyruvate <=> O-Phospho-L-serine. O-Phospho-L-serine + 2-Oxoglutarate <=> 3-Phosphonooxypyruvate + L-Glutamate (R04173, EC 2.6.1.52). Catalysed by phosphoserine aminotransferase: SPISAL_03355.
3) O-Phospho-L-serine <=> L-Serine. O-Phospho-L-serine + H2O <=> L-Serine + Orthophosphate (R00582, EC 3.1.3.3). Catalysed by phosphoserine phosphatase: SPISAL_06340; phosphoserine / homoserine phosphotransferase: thrH.

Reaction sequence 31
1) L-Glutamate <=> L-Glutamyl 5-phosphate. ATP + L-Glutamate <=> ADP + L-Glutamyl 5-phosphate (R00239, EC 2.7.2.11). Catalysed by glutamate 5-kinase: SPISAL_06725.
2) L-Glutamyl 5-phosphate <=> L-Glutamate 5-semialdehyde. L-Glutamate 5-semialdehyde + Orthophosphate + NADP+ <=> L-Glutamyl 5-phosphate + NADPH + H+ (R03313, EC 1.2.1.41). Catalysed by glutamate-5-semialdehyde dehydrogenase: proA (SPISAL_07245).
3) L-Glutamate 5-semialdehyde <=> (S)-1-Pyrroline-5-carboxylate. L-Glutamate 5-semialdehyde <=> (S)-1-Pyrroline-5-carboxylate + H2O (R03314). Non-enzymatic.
4) (S)-1-Pyrroline-5-carboxylate <=> L-Proline. L-Proline + NADP+ <=> (S)-1-Pyrroline-5-carboxylate + NADPH + H+ (R01251, EC 1.5.1.2). Catalysed by pyrroline-5-carboxylate reductase: SPISAL_01605.

Reaction sequence 32
1) alpha-D-Glucose <=> alpha-D-Glucose 6-phosphate. Reaction R01786 (glk), as in step 1 of reaction sequence 6.
2) alpha-D-Glucose 6-phosphate <=> D-Glucose 1-phosphate. D-Glucose 1-phosphate <=> alpha-D-Glucose 6-phosphate (R00959, EC 5.4.2.2). Catalysed by phosphomannomutase / phosphoglucomutase: SPISAL_01050.
3) D-Glucose 1-phosphate <=> UDP-glucose. UTP + D-Glucose 1-phosphate <=> Diphosphate + UDP-glucose (R00289, EC 2.7.7.9). Catalysed by UTP--glucose-1-phosphate uridylyltransferase: SPISAL_03415.

Reaction sequence 33
1) Phosphatidylethanolamine <=> Phosphatidyl-N-methylethanolamine. S-Adenosyl-L-methionine + Phosphatidylethanolamine <=> S-Adenosyl-L-homocysteine + Phosphatidyl-N-methylethanolamine (R02056, EC 2.1.1.17). Catalysed by phosphatidylethanolamine/phosphatidyl-N-methylethanolamine N-methyltransferase: SPISAL_03725.
2) Phosphatidyl-N-methylethanolamine <=> Phosphatidyl-N-dimethylethanolamine. S-Adenosyl-L-methionine + Phosphatidyl-N-methylethanolamine <=> S-Adenosyl-L-homocysteine + Phosphatidyl-N-dimethylethanolamine (R03424, EC 2.1.1.71). Catalysed by phosphatidylethanolamine/phosphatidyl-N-methylethanolamine N-methyltransferase: SPISAL_03725.

The pathway described above: Metabolic pathways - Spiribacter salinus
KEGG pathway ssal01100
